SRR9275034.asm1 (Gibbons-Lab/2021_microbiome_course_data): Fatty Acid Metabolism
Organism: an organism or community that the file does not name
21 reactions and 10 genes.
The model file names no subsystems; reactions are grouped by the subsystem or pathway that their identifiers have in BiGG, VMH, KEGG or MetaCyc, so a group may be only a fragment of its pathway.

1. 2 4 dienoyl CoA reductase (24DECOAR)
   2 trans 4 cis decadienoyl CoA + H+ + NADPH → Trans-Dec-2-enoyl-CoA + NADP+  (cytosol)
   Genes: k141_42_28

2. Stearoyl CoA desaturase  n C180CoA   n C181CoA (DESAT18), EC 1.14.19.1
   H+ + NADPH + O2 + Stearoyl-CoA (n-C18:0CoA) → 2 H2O + NADP+ + Octadecenoyl-CoA (n-C18:1CoA)  (cytosol)

3. Linoleoyl-CoA hydrolase (18:2(9Z,12Z)) (FACOAE1829Z12Z), EC 3.1.2.2
   H2O + Linoleic coenzyme A → CoA + H+ + Linoleic acid (all cis C18:2) n-6  (cytosol)
   Genes: k141_34_17

4. Fatty acid  CoA ligase  tetradecenoate (FACOAL141), EC 6.2.1.3
   ATP + CoA + Tetradecenoate (n-C14:1) → AMP + Diphosphate + Tetradecenoyl-CoA (n-C14:1CoA)  (cytosol)
   Genes: k141_43_124 or k141_43_129 or k141_43_72 or k141_45_89

5. Fatty acid  CoA ligase  hexanoate (FACOAL60i)
   ATP + CoA + Hexanoate (n-C6:0) → AMP + Hexanoyl-CoA (n-C6:0CoA) + Diphosphate  (cytosol)

6. Palmitoyl Coenzyme A Hydrolase (HMR_0260)
   H2O + Vaccenyl coenzyme A → CoA + H+ + Vaccenic acid  (cytosol)
   Genes: k141_34_17

7. Malonyl-CoA Decarboxylase cytoplasmic (MCD), EC 4.1.1.9
   H+ + Malonyl CoA → Acetyl-CoA + CO2  (cytosol)
   Genes: k141_0_157 and k141_35_105

8. Fatty acid synthase  n C80   lumped reaction (FAS80_L), EC 2.3.1.85
   Acetyl-CoA + 8 H+ + 3 Malonyl CoA + 6 NADPH → 3 CO2 + 4 CoA + 2 H2O + 6 NADP+ + Octanoate (n-C8:0)  (cytosol)
   Genes: k141_35_106 or (k141_35_106 and k141_52_119)

9. Fatty acid synthase  n C100 (FAS100), EC 2.3.1.85
   3 H+ + Malonyl CoA + 2 NADPH + Octanoate (n-C8:0) → CO2 + CoA + Decanoate (n-C10:0) + H2O + 2 NADP+  (cytosol)
   Genes: k141_35_106 or (k141_35_106 and k141_52_119)

10. Fatty acid synthase  n C120 (FAS120), EC 2.3.1.85
   Decanoate (n-C10:0) + 3 H+ + Malonyl CoA + 2 NADPH → CO2 + CoA + Dodecanoate (n-C12:0) + H2O + 2 NADP+  (cytosol)
   Genes: k141_35_106 or (k141_35_106 and k141_52_119)

11. Fatty acid synthase  n C140 (FAS140), EC 2.3.1.85
   Dodecanoate (n-C12:0) + 3 H+ + Malonyl CoA + 2 NADPH → CO2 + CoA + H2O + 2 NADP+ + Tetradecanoate (n-C14:0)  (cytosol)
   Genes: k141_35_106 or (k141_35_106 and k141_52_119)

12. Fatty acid synthase  n C160 (FAS160), EC 2.3.1.85
   3 H+ + Malonyl CoA + 2 NADPH + Tetradecanoate (n-C14:0) → CO2 + CoA + H2O + Hexadecanoate (n-C16:0) + 2 NADP+  (cytosol)
   Genes: k141_35_106 or (k141_35_106 and k141_52_119)

13. Fatty acid synthase  n C180 (FAS180), EC 2.3.1.85
   3 H+ + Hexadecanoate (n-C16:0) + Malonyl CoA + 2 NADPH → CO2 + CoA + H2O + 2 NADP+ + Octadecanoate (n-C18:0)  (cytosol)
   Genes: k141_35_106 or (k141_35_106 and k141_52_119)

14. Fatty acid synthase  n C181 (FAS181)
   4 H+ + Hexadecanoate (n-C16:0) + Malonyl CoA + 3 NADPH + O2 → CO2 + CoA + 3 H2O + 3 NADP+ + Octadecenoate (n-C18:1)  (cytosol)
   Genes: k141_35_106 and k141_52_119

15. Fatty acid synthase  n C161 (FAS161)
   4 H+ + Malonyl CoA + 3 NADPH + O2 + Tetradecanoate (n-C14:0) → CO2 + CoA + 3 H2O + Hexadecenoate (n-C16:1) + 3 NADP+  (cytosol)
   Genes: k141_35_106 and k141_52_119

16. FAO11
   ATP + 8 CoA + 6 FAD + 7 H2O + Hexadecenoate (n-C16:1) + 7 NAD+ → 8 Acetyl-CoA + AMP + 6 FADH2 + 7 H+ + 7 NADH + Diphosphate  (cytosol)

17. Long-Chain-Fatty-Acid Coenzyme A Ligase (HMR_0188)
   ATP + CoA + Dodecanoate (n-C12:0) → AMP + Dodecanoyl-CoA (n-C12:0CoA) + Diphosphate  (cytosol)
   Genes: k141_43_129 or k141_43_72 or k141_45_89

18. Fatty acid CoA thioesterase  pentanoate (FACOAE50)
   H2O + Pentanoyl-CoA → CoA + H+ + Pentanoate  (cytosol)
   Genes: k141_34_17

19. Fatty acid  CoA ligase  pentanoate (FACOAL50i)
   ATP + CoA + Pentanoate → AMP + Diphosphate + Pentanoyl-CoA  (cytosol)

20. Fatty acid CoA thioesterase  heptanoate (FACOAE70)
   H2O + Heptanoyl-COA → CoA + H+ + Heptanoate  (cytosol)
   Genes: k141_34_17

21. Acyl-CoA synthetase (7:0) (FACOAL_70_c)
   ATP + CoA + Heptanoate → AMP + Heptanoyl-COA + Diphosphate  (cytosol)
   Genes: k141_43_124 or k141_45_89

Genes: k141_42_28, k141_34_17, k141_43_124, k141_43_129, k141_43_72, k141_45_89, k141_35_106, k141_52_119, k141_0_157, k141_35_105